Vitamin A metabolism in Klebsiella pneumoniae subsp pneumoniae WGLW1
Subsystem of AGORA2 Klebsiella pneumoniae subsp pneumoniae WGLW1, a genome-scale metabolic model of Klebsiella pneumoniae subsp pneumoniae WGLW1, version 2.01. It holds 6 reactions and 16 genes.
Reactions are grouped by the subsystem they have in other AGORA2 strains.

1. Retinol Dehydrogenase (All-Trans) (RDH1), EC 1.1.1.1, 1.1.1.105
   NAD+ + All-trans-Retinol <=> H+ + NADH + All-trans-Retinal  (cytoplasm)
   Genes: HMPREF1305_RS03320 or WP_017879856.1 or HMPREF1305_RS13430 or WP_004182301.1 or HMPREF1305_RS15175 or WP_004176233.1 or HMPREF1305_RS24175 or HMPREF1305_RS0126330 or WP_004177639.1 or HMPREF1305_RS12315 or WP_020804114.1

2. Retinal Dehydrogenase (RADH), EC 1.2.1.36
   H2O + NAD+ + All-trans-Retinal => 2 H+ + NADH + all-trans-retinoate  (cytoplasm)
   Genes: HMPREF1305_RS11485

3. Retinol Isomerase (11-Cis) (RETI1), EC 5.2.1.7
   All-trans-Retinol <=> 11-cis-retinol  (cytoplasm)
   Genes: WP_002922909.1

4. Long-Chain-Alcohol O-Fatty-Acyltransferase (HMR_6671), EC 2.3.1.75, 2.3.1.76, 2.3.1.135
   Palmitoyl-CoA (n-C16:0CoA) + 11-cis-retinol <=> 11-Cis-Retinyl-Palmitate + CoA  (cytoplasm)
   Genes: WP_004174993.1 or HMPREF1305_RS18095 or WP_004149263.1

5. Acyl-CoA:retinol O-acyltransferase (RTNLAT)
   Acyl coenzyme A + All-trans-Retinol <=> Retinyl Ester + CoA + H+  (cytoplasm)
   Genes: WP_004149263.1 or WP_004174993.1 or HMPREF1305_RS18095

6. retinal:NAD+ oxidoreductase (RTNLOR)
   9-cis-Retinal + H2O + NAD+ <=> 9-cis-retinoate + 2 H+ + NADH  (cytoplasm)
   Genes: HMPREF1305_RS11485

Genes: WP_004174993.1, HMPREF1305_RS18095, WP_004149263.1, HMPREF1305_RS11485, HMPREF1305_RS03320, WP_017879856.1, HMPREF1305_RS13430, WP_004182301.1, HMPREF1305_RS15175, WP_004176233.1, HMPREF1305_RS24175, HMPREF1305_RS0126330, WP_004177639.1, HMPREF1305_RS12315, WP_020804114.1, WP_002922909.1